867914.5 (emmamglass/PATHGENN): genome-scale metabolic model of Staphylococcus aureus LAC
File 867914.5.sbml in the GitHub repository emmamglass/PATHGENN.

The model has 1167 reactions, 1222 metabolites and 895 genes. Metabolites by compartment: cytosol 1174, extracellular 48.
The model file names no subsystems; reactions are grouped by the subsystem or pathway that their identifiers have in BiGG, VMH, KEGG or MetaCyc, so a group may be only a fragment of its pathway.

Subsystems (reactions, genes):
- Reactions with no subsystem: 103, 125
- Purine metabolism: 80, 77
- Pyrimidine metabolism: 70, 54
- Exchange and demand reactions: 49, 0
- Transport: 41, 0
- Fatty acid biosynthesis: 40, 17
- Arginine and proline metabolism: 33, 46
- Glycolysis / Gluconeogenesis: 31, 55
- Glycine, serine and threonine metabolism: 28, 34
- Cysteine and methionine metabolism: 24, 27
- Porphyrin and chlorophyll metabolism: 22, 31
- Ubiquinone and other terpenoid-quinone biosynthesis: 22, 20
- Pentose phosphate pathway: 21, 28
- Metabolism of xenobiotics by cytochrome P450: 20, 6
- Phenylalanine, tyrosine and tryptophan biosynthesis: 19, 24
- Fatty acid elongation: 19, 5
- Alanine, aspartate and glutamate metabolism: 17, 22
- Amino sugar and nucleotide sugar metabolism: 17, 22
- Folate biosynthesis: 17, 15
- Glycerophospholipid metabolism: 16, 21
- Valine, leucine and isoleucine biosynthesis: 16, 10
- Histidine metabolism: 15, 18
- Valine, leucine and isoleucine degradation: 14, 11
- Nicotinate and nicotinamide metabolism: 14, 17
- Pyruvate metabolism: 14, 31
- One carbon pool by folate: 14, 11
- Pantothenate and CoA biosynthesis: 13, 15
- Starch and sucrose metabolism: 13, 17
- Galactose metabolism: 13, 21
- Citrate cycle (TCA cycle): 12, 15
- Phenylalanine metabolism: 12, 21
- Terpenoid backbone biosynthesis: 12, 11
- Methane metabolism: 11, 11
- Lysine biosynthesis: 11, 17
- Tryptophan metabolism: 11, 14
- Drug metabolism - other enzymes: 10, 10
- Riboflavin metabolism: 10, 15
- Fructose and mannose metabolism: 9, 17
- Pentose and glucuronate interconversions: 9, 13
- Glycerolipid metabolism: 9, 19
- Thiamine metabolism: 9, 12
- Glutathione metabolism: 8, 6
- Benzoate degradation: 8, 10
- Selenocompound metabolism: 7, 23
- Peptidoglycan biosynthesis: 7, 10
- Vitamin B6 metabolism: 7, 8
- Propanoate metabolism: 7, 10
- Fatty Acid Degradation: 7, 14
- Biotin metabolism: 7, 7
- Glyoxylate and dicarboxylate metabolism: 7, 19
- Limonene and pinene degradation: 6, 10
- Butanoate metabolism: 6, 5
- Glucosinolate biosynthesis: 6, 1
- Sulfur metabolism: 5, 9
- beta-Alanine metabolism: 5, 7
- Drug metabolism - cytochrome P450: 4, 6
- Streptomycin biosynthesis: 4, 11
- D-Alanine metabolism: 4, 8
- Chloroalkane and chloroalkene degradation: 4, 9
- Nitrogen metabolism: 4, 12
- Aminobenzoate degradation: 4, 5
- Primary bile acid biosynthesis: 4, 1
- Nitrotoluene degradation: 4, 2
- Tyrosine metabolism: 3, 7
- staphyloxanthin biosynthesis: 3, 1
- Carotenoid biosynthesis: 3, 2
- Taurine and hypotaurine metabolism: 3, 4
- Ascorbate and aldarate metabolism: 3, 11
- Cyanoamino acid metabolism: 3, 2
- D-Glutamine and D-glutamate metabolism: 3, 4
- Inositol phosphate metabolism: 3, 4
- Styrene degradation: 3, 5
- Xylene degradation: 3, 3
- Chlorocyclohexane and chlorobenzene degradation: 3, 6
- D-Arginine and D-ornithine metabolism: 3, 2
- alpha-Linolenic acid metabolism: 3, 1
- Carbon fixation in photosynthetic organisms: 2, 4
- Ether lipid metabolism: 2, 3
- Aminoacyl-tRNA biosynthesis: 2, 3
- Naphthalene degradation: 2, 5
- Sphingolipid metabolism: 2, 2
- Arachidonic acid metabolism: 2, 2
- molybdenum cofactor biosynthesis: 2, 4
- Lipoic acid metabolism: 2, 4
- Phenylpropanoid biosynthesis: 2, 2
- Caprolactam degradation: 2, 6
- Lipopolysaccharide biosynthesis: 2, 2
- Geraniol degradation: 2, 1
- capsaicin biosynthesis: 2, 0
- glycerol degradation V: 1, 5
- enterobacterial common antigen biosynthesis: 1, 2
- Retinol metabolism: 1, 4
- fatty acid beta-oxidation II (peroxisome): 1, 1
- Steroid hormone biosynthesis: 1, 1
- Phosphonate and phosphinate metabolism: 1, 1
- superpathway of cytosolic glycolysis (plants), pyruvate dehydrogenase and TCA cycle: 1, 4
- pyruvate fermentation to acetate and lactate I: 1, 5
- C5-Branched dibasic acid metabolism: 1, 2
- Biosynthesis of unsaturated fatty acids: 1, 4
- Biosynthesis of ansamycins: 1, 2
- beta-alanine biosynthesis II: 1, 3
- Steroid degradation: 1, 1
- Butirosin and neomycin biosynthesis: 1, 4
- N-Glycan biosynthesis: 1, 1
- Penicillin and cephalosporin biosynthesis: 1, 1
- Steroid biosynthesis: 1, 1
- Ethylbenzene degradation: 1, 1
- ribose phosphorylation: 1, 1
- trehalose degradation I (low osmolarity): 1, 1
- superpathway of seleno-compound metabolism: 1, 3
- Lysine degradation: 1, 1
- citrate lyase activation: 1, 1
- Polyketide sugar unit biosynthesis: 1, 1
- unsaturated, even numbered fatty acid beta-oxidation: 1, 1
- Carbon fixation pathways in prokaryotes: 1, 1
- Synthesis and degradation of ketone bodies: 1, 2
- base-degraded thiamine salvage: 1, 1
- 4-hydroxyphenylacetate degradation: 1, 1
- nitrate reduction I (denitrification): 1, 0
- poly(ribitol phosphate) wall teichoic acid biosynthesis I (B. subtilis): 1, 0
- L-lysine biosynthesis I: 1, 0
- rubber biosynthesis: 1, 0
- iron reduction and absorption: 1, 0
- nitrogen fixation II (flavodoxin): 1, 0
- superpathway of fatty acid biosynthesis initiation (E. coli): 1, 0
- nitrite-dependent anaerobic methane oxidation: 1, 0

Biomass reaction Biomass Reaction: 0.4 Protein biosynthesis + 0.15 RNA transcription + 0.05 DNA replication + 0.05 Lipid + 0.2 Cell Wall polymer + 0.2 Cofactor Pool + 20 H2O + 20 ATP => Biomass + 20 ADP + 20 Phosphate